Pentose phosphate pathway in Desulfotalea psychrophila (strain LSv54 / DSM 12343)
Subsystem of Path2Models BMID000000140717, a genome-scale metabolic model of Desulfotalea psychrophila (strain LSv54 / DSM 12343). It holds 19 reactions and 26 genes.
The model assigns no subsystems; reactions are grouped by the KEGG pathway of their KEGG reaction, so a group may be only a fragment of its pathway. Arrows are two-way because the pipeline did not curate directions.

1. D-fructose-1,6-bisphosphate D-glyceraldehyde-3-phosphate-lyase (glycerone-phosphate-forming) (MNXR2184_i), EC 4.1.2.13
   D-fructofuranose 1,6-bisphosphate(4-) ⇌ D-glyceraldehyde 3-phosphate + glycerone phosphate  (intracellular)
   Genes: DP2457 or MetaCyc_GJW5_2524_MONOMER or MetaCyc_GJW5_2798_MONOMER
   KEGG R01068, R01070

2. 2-deoxy-D-ribose-5-phosphate acetaldehyde-lyase (D-glyceraldehyde-3-phosphate-forming) (MNXR1794_i), EC 4.1.2.4
   D-glyceraldehyde 3-phosphate + acetaldehyde ⇌ 2-deoxy-D-ribofuranose 5-phosphate(2-)  (intracellular)
   Genes: DP1973 or MetaCyc_GJW5_2037_MONOMER
   KEGG R01066

3. R02750 (MNXR34453_i), EC 2.7.1.15
   H(+) + 2-deoxy-D-ribofuranose 5-phosphate(2-) + ADP ⇌ ATP + Deoxyribose  (intracellular)
   Genes: DP1974
   KEGG R02750

4. 2-deoxy-D-ribose 1-phosphate 1,5-phosphomutase (MNXR4396_i), EC 5.4.2.7
   2-deoxy-alpha-D-ribose 1-phosphate(2-) ⇌ 2-deoxy-D-ribofuranose 5-phosphate(2-)  (intracellular)
   KEGG R02749

5. sedoheptulose-7-phosphate:D-glyceraldehyde-3-phosphate glyceronetransferase (MNXR35645_i), EC 2.2.1.2
   D-erythrose 4-phosphate(2-) + beta-D-fructofuranose 6-phosphate(2-) ⇌ sedoheptulose 7-phosphate(2-) + D-glyceraldehyde 3-phosphate  (intracellular)
   Genes: DP0428 or MetaCyc_GJW5_433_MONOMER
   KEGG R01827, R08575

6. D-glyceraldehyde 3-phosphate:NADP+ oxidoreductase (MNXR6972_i), EC 1.2.1.9
   H2O + NADP(+) + D-glyceraldehyde 3-phosphate ⇌ 2 H(+) + 3-phospho-D-glycerate + NADPH  (intracellular)
   Genes: DP2476 or MetaCyc_GJW5_105_MONOMER or MetaCyc_GJW5_849_MONOMER
   KEGG R01058

7. D-Fructose 6-phosphate:D-glyceraldehyde-3-phosphate glycolaldehyde transferase (MNXR35646_i), EC 2.2.1.1
   D-xylulose 5-phosphate(2-) + D-erythrose 4-phosphate(2-) ⇌ D-glyceraldehyde 3-phosphate + beta-D-fructofuranose 6-phosphate(2-)  (intracellular)
   Genes: MetaCyc_GJW5_685_MONOMER
   KEGG R01067, R01830

8. Sedoheptulose-7-phosphate:D-glyceraldehyde-3-phosphate glycolaldehyde transferase (MNXR56324_i), EC 2.2.1.1
   sedoheptulose 7-phosphate(2-) + D-glyceraldehyde 3-phosphate ⇌ D-xylulose 5-phosphate(2-) + D-ribose 5-phosphate  (intracellular)
   Genes: MetaCyc_GJW5_685_MONOMER
   KEGG R01641

9. ATP:D-ribose-5-phosphate diphosphotransferase (MNXR55861_i), EC 2.7.6.1
   H(+) + AMP + 5-phosphoribosyl diphosphate ⇌ ATP + D-ribose 5-phosphate  (intracellular)
   Genes: DP2734 or MetaCyc_GJW5_2815_MONOMER
   KEGG R01049

10. ATP:D-ribose 5-phosphotransferase (MNXR57089_i), EC 2.7.1.15
   H(+) + ADP + D-ribose 5-phosphate ⇌ ATP + beta-D-ribose  (intracellular)
   Genes: DP1974
   KEGG R01051

11. D-ribose-5-phosphate aldose-ketose-isomerase (MNXR55894_i), EC 5.3.1.20, 5.3.1.6
   D-ribulose 5-phosphate(2-) ⇌ D-ribose 5-phosphate  (intracellular)
   Genes: DP2787 or MetaCyc_GJW5_2870_MONOMER
   KEGG R01056

12. D-Ribulose-5-phosphate 3-epimerase (MNXR4653_i), EC 5.1.3.1
   D-xylulose 5-phosphate(2-) ⇌ D-ribulose 5-phosphate(2-)  (intracellular)
   Genes: DP0795 or MetaCyc_GJW5_822_MONOMER
   KEGG R01529

13. ATP:D-fructose-6-phosphate 1-phosphotransferase (MNXR39694_i), EC 2.7.1.11
   H(+) + D-fructofuranose 1,6-bisphosphate(4-) + ADP ⇌ ATP + beta-D-fructofuranose 6-phosphate(2-)  (intracellular)
   Genes: DP1909 or DP1665 or DP1666 or MetaCyc_GJW5_1970_MONOMER
   KEGG R00756, R04779

14. D-Fructose-1,6-bisphosphate 1-phosphohydrolase (MNXR39683_i), EC 3.1.3.11
   H2O + D-fructofuranose 1,6-bisphosphate(4-) ⇌ beta-D-fructofuranose 6-phosphate(2-) + phosphate  (intracellular)
   Genes: DP1665 or DP1666 or DP1909 or MetaCyc_GJW5_1719_MONOMER or MetaCyc_GJW5_1718_MONOMER
   KEGG R00762, R04780

15. alpha-D-Glucose 6-phosphate ketol-isomerase (MNXR35757_i), EC 5.3.1.9
   beta-D-fructofuranose 6-phosphate(2-) ⇌ alpha-D-glucose 6-phosphate(2-)  (intracellular)
   Genes: DP0796 or MetaCyc_GJW5_823_MONOMER
   KEGG R02740

16. alpha-D-Glucose 6-phosphate ketol-isomerase (MNXR6501_i), EC 5.1.3.15, 5.3.1.9
   alpha-D-glucose 6-phosphate(2-) ⇌ beta-D-glucose 6-phosphate(2-)  (intracellular)
   Genes: DP0796
   KEGG R02739

17. ADP:D-fructose-6-phosphate 1-phosphotransferase (MNXR39702_i), EC 2.7.1.146
   H(+) + AMP + D-fructofuranose 1,6-bisphosphate(4-) ⇌ ADP + beta-D-fructofuranose 6-phosphate(2-)  (intracellular)
   Genes: DP1665 or DP1666 or DP1909
   KEGG R05805, R09084

18. glyceraldehyde ferredoxin oxidoreductase (MNXR18225_i), EC 1.2.7.5
   H(+) + reduced ferredoxin + D-glycerate ⇌ oxidized ferredoxin + H2O + D-glyceraldehyde  (intracellular)
   Genes: DP2476
   KEGG R08571

19. D-Glucono-1,5-lactone lactonohydrolase (MNXR5689_i), EC 3.1.1.17
   H2O + D-glucono-1,5-lactone ⇌ H(+) + D-gluconate  (intracellular)
   KEGG R01519

Genes: DP2457, MetaCyc_GJW5_2524_MONOMER, MetaCyc_GJW5_2798_MONOMER, DP1909, DP1665, DP1666, MetaCyc_GJW5_1970_MONOMER, MetaCyc_GJW5_1719_MONOMER, MetaCyc_GJW5_1718_MONOMER, DP0796, MetaCyc_GJW5_823_MONOMER, DP1974, DP1973, MetaCyc_GJW5_2037_MONOMER, DP2734, MetaCyc_GJW5_2815_MONOMER, DP2787, MetaCyc_GJW5_2870_MONOMER, DP0795, MetaCyc_GJW5_822_MONOMER, DP0428, MetaCyc_GJW5_433_MONOMER, DP2476, MetaCyc_GJW5_105_MONOMER, MetaCyc_GJW5_849_MONOMER, MetaCyc_GJW5_685_MONOMER